Mycolic acid biosynthesis - Pseudomonas monteilii SB3101
KEGG pathway pmot00074
Organism: Pseudomonas monteilii SB3101 (Prokaryotes > Bacteria > other Gammaproteobacteria > Pseudomonas)
Projected from a reference pathway through KEGG orthologs, so not all of it need apply to this organism.
Class: Metabolism > Lipid metabolism

Mycolic acids are alpha-alkyl, beta-hydroxy long-chain fatty acids, which are essential components of the cell walls of mycobacteria and related bacteria such as Nocardia and Rhodococcus. The structures of mycolic acids are composed of a meromycolic chain and an alpha-branch. Functional groups and carbon chain lengths vary depending on the genus, species and strain levels of bacteria. Corynebacteria also synthesize mycolic acids, called corynomycolic acids, which are shorter and less modified than mycobacterial mycolic acids. In mycobacteria, the biosynthetic pathway starts with de novo synthesis and elongation of fatty acids by FAS I and FAS II, respectively. FAS II products undergo further elongation, desaturation and modification to produce meromycolic acids, while carboxylation of very-long-chain acyl-CoA further elongated by FAS I yields carboxyacyl-CoA (alpha-branch). Mycolic beta-ketoester formed by condensation of the activated meromycolic chain and the carboxylated acyl chain, upon reduction, leads to the mature mycolate, TMM (trehalose monomycolate). Mycolyltransferase (Ag85) then catalyzes the transfer of a mycolate from TMM to the cell wall arabinogalactan and to other TMMs to form mAGP and TDM (trehalose dimycolate), respectively.

## Reactions
Malonyl-CoA + Acyl-carrier protein => Malonyl-[acyl-carrier protein]. Malonyl-CoA + Acyl-carrier protein <=> CoA + Malonyl-[acyl-carrier protein] (R01626, EC 2.3.1.39). Catalysed by [acyl-carrier-protein] S-malonyltransferase: X970_05670.
Apo-[acyl-carrier protein] => Acyl-carrier protein. CoA + Apo-[acyl-carrier protein] <=> Adenosine 3',5'-bisphosphate + Acyl-carrier protein (R01625, EC 2.7.8.7). Catalysed by enterobactin synthetase component D / holo-[acyl-carrier protein] synthase: X970_19365.

## Other genes on the map
/: holo-[acyl-carrier protein] synthase [EC:6.3.2.14 2.7.8.7]
acpP (X970_05680): acyl carrier protein [K02078]
